KBase model GCF_000255135.1: Streptomycin biosynthesis
Organism: Marinitoga piezophila KA3
7 reactions and 4 genes.
The model file names no subsystems; reactions are grouped by the subsystem or pathway that their identifiers have in BiGG, VMH, KEGG or MetaCyc, so a group may be only a fragment of its pathway.

reaction | equation | compartment | EC | gene rule | PMID
rxn01675_c0: dTTP:alpha-D-glucose-1-phosphate thymidylyltransferase | Glucose-1-phosphate + TTP ⇌ PPi + dTDPglucose | cytosol | 2.7.7.24 | MARPI_RS09260 | -
rxn01997_c0: dTDPglucose 4,6-hydro-lyase | dTDPglucose → H2O + dTDP-4-oxo-6-deoxy-D-glucose | cytosol | 4.2.1.46 | - | -
rxn02000_c0: dTDP-4-dehydro-6-deoxy-D-glucose 3,5-epimerase | dTDP-4-oxo-6-deoxy-D-glucose → dTDP-4-oxo-L-rhamnose | cytosol | 5.1.3.13 | - | -
rxn02003_c0: dTDP-6-deoxy-L-mannose:NADP+ 4-oxidoreductase | NADPH + H+ + dTDP-4-oxo-L-rhamnose → NADP + dTDP-rhamnose | cytosol | 1.1.1.133 | - | -
rxn00883_c0: 1D-myo-Inositol 3-phosphate phosphohydrolase | H2O + Inositol 3-phosphate → Phosphate + L-Inositol | cytosol | 3.1.3.25 | MARPI_RS09265 | -
rxn00879_c0: myo-Inositol:NAD+ 2-oxidoreductase | NAD + L-Inositol ⇌ NADH + H+ + 2-Inosose | cytosol | 1.1.1.18 | MARPI_RS07200 | -
rxn00216_c0: ATP:D-glucose 6-phosphotransferase | ATP + D-Glucose ⇌ ADP + H+ + D-glucose-6-phosphate | cytosol | 2.7.1.1, 2.7.1.2 | MARPI_RS06245 | -